Cardiolipin Biosynthesis CL(14:0/14:0/18:2(9Z,12Z)/22:6(4Z,7Z,10Z,13Z,16Z,19Z)) (SMP0273369)

Organism: Mus musculus
Category: Metabolite Pathway / Metabolic

Summary:
Cardiolipin (CL) is an important component of the inner mitochondrial membrane where it constitutes about 20% of the total lipid composition. It is essential for the optimal function of numerous enzymes that are involved in mitochondrial energy metabolism (Wikipedia). Cardiolipin biosynthesis occurs mainly in the mitochondria, but there also exists an alternative synthesis route for CDP-diacylglycerol that takes place in the endoplasmic reticulum. This second route may supplement this pathway. All membrane-localized enzymes are coloured dark green in the image. First, dihydroxyacetone phosphate (or glycerone phosphate) from glycolysis is used by the cytosolic enzyme glycerol-3-phosphate dehydrogenase [NAD(+)] to synthesize sn-glycerol 3-phosphate. Second, the mitochondrial outer membrane enzyme glycerol-3-phosphate acyltransferase esterifies an acyl-group to the sn-1 position of sn-glycerol 3-phosphate to form 1-acyl-sn-glycerol 3-phosphate (lysophosphatidic acid or LPA). Third, the enzyme 1-acyl-sn-glycerol-3-phosphate acyltransferase converts LPA into phosphatidic acid (PA or 1,2-diacyl-sn-glycerol 3-phosphate) by esterifying an acyl-group to the sn-2 position of the glycerol backbone. PA is then transferred to the inner mitochondrial membrane to continue cardiolipin synthesis. Fourth, magnesium-dependent phosphatidate cytidylyltransferase catalyzes the conversion of PA into CDP-diacylglycerol. Fifth, CDP-diacylglycerol--glycerol-3-phosphate 3-phosphatidyltransferase synthesizes phosphatidylglycerophosphate (PGP). Sixth, phosphatidylglycerophosphatase and protein-tyrosine phosphatase dephosphorylates PGP to form phosphatidylglycerol (PG). Last, cardiolipin synthase catalyzes the synthesis of cardiolipin by transferring a phosphatidyl group from a second CDP-diacylglycerol to PG. It requires a divalent metal cation cofactor.

References:
PMID 3027100, PMID 3755721, PMID 3015943, PMID 1721057, PMID 16682971, PMID 16141072